Genome-scale model of Yarrowia lipolytica W29 (yhong075-sketch/iyali26_gem): genome-scale metabolic model of Yarrowia lipolytica
File E5_coq9_resp_pkg_r132_combined_dolichol_route_v2_um7_r2171_1to1_aars_thr_ser_split_r171_atp_synthase_gpr_r673_prolyl_split_aco_split_treh_biomass_r24_aco_ceramide_pool_20261101.xml in the GitHub repository yhong075-sketch/iyali26_gem.

The model has 2329 reactions, 1883 metabolites and 1050 genes. Metabolites by compartment: cytoplasm 728, mitochondria 292, extracellular 191, peroxisome 128, endoplasmic reticulum 104, endosomal membrane 103, lipid particle 79, Golgi apparatus 64, endosome 49, nucleus 47, mitochondrial membrane 38, vacuole 27, vacuolar membrane 17, Golgi membrane 16.

Subsystems (reactions, genes):
- Exchange: 180, 1
- Transport, extracellular: 160, 157
- Reactions with no subsystem: 128, 57
- Transport, mitochondrion: 116, 27
- Sphingolipid metabolism: 105, 16
- Fatty acid degradation: 95, 20
- Purine metabolism: 86, 58
- Inositol phosphate metabolism: 68, 33
- Pyrimidine metabolism: 64, 29
- Transport, ER membrane: 55, 0
- Transport, peroxisome: 49, 5
- Transport, ER: 49, 0
- Glycerophospholipid metabolism: 45, 30
- Steroid biosynthesis: 41, 21
- Transport, ER to Golgi: 40, 0
- Terpenoid backbone biosynthesis: 34, 9
- Fatty acid elongation: 34, 6
- Transport, nucleus: 34, 1
- Fatty acid metabolism: 32, 13
- Glycine, serine and threonine metabolism: 32, 26
- Arginine and proline metabolism: 31, 34
- Transport, vacuole: 29, 17
- Cysteine and methionine metabolism: 28, 29
- Glycerolipid metabolism: 28, 37
- Transport, lipid particle: 28, 0
- Phenylalanine, tyrosine and tryptophan biosynthesis: 26, 19
- Glycolysis/Gluconeogenesis: 26, 29
- Aminoacyl-tRNA biosynthesis: 26, 25
- Valine, leucine and isoleucine biosynthesis: 24, 13
- Transport, envelope: 24, 1
- Transport, ER membrane to lipid particle: 24, 0
- Nicotinate and nicotinamide metabolism: 19, 16
- Valine, leucine and isoleucine degradation: 19, 16
- Fatty acid biosynthesis: 17, 9
- Citrate cycle (TCA cycle): 17, 22
- Model specific: 16, 0
- Fatty Acid Biosynthesis: 16, 6
- Starch and sucrose metabolism: 15, 25
- Tryptophan metabolism: 15, 14
- Pyruvate metabolism: 14, 20
- Alanine, aspartate and glutamate metabolism: 14, 12
- One carbon pool by folate: 14, 10
- Pentose and glucuronate interconversions: 14, 17
- Glyoxylate and dicarboxylate metabolism: 14, 17
- Amino sugar and nucleotide sugar metabolism: 14, 20
- Folate biosynthesis: 13, 9
- Porphyrin and chlorophyll metabolism: 13, 14
- Pentose phosphate pathway: 13, 12
- Pantothenate and CoA biosynthesis: 12, 10
- Fructose and mannose metabolism: 12, 11
- N-Glycan biosynthesis: 12, 20
- Alkane metabolism: 12, 17
- Riboflavin metabolism: 11, 15
- Propanoate metabolism: 11, 10
- Glutathione metabolism: 11, 11
- Transport, ER membrane to cell envelope: 11, 0
- Histidine metabolism: 10, 8
- Oxidative phosphorylation: 10, 63
- Lysine biosynthesis: 9, 12
- Ubiquinone and other terpenoid-quinone biosynthesis: 9, 8
- Glycosylphosphatidylinositol (GPI)-anchor biosynthesis: 9, 9
- Thiamine metabolism: 9, 10
- Transport, mitochondrial membrane: 9, 0
- Vitamin B6 metabolism: 8, 6
- Transport, Golgi membrane: 8, 1
- Sulfur metabolism: 7, 8
- beta-Alanine metabolism: 7, 11
- Transport, vacuolar membrane: 7, 0
- Transport, ER membrane to vacuolar membrane: 7, 0
- Tyrosine metabolism: 7, 10
- Arachidonic acid metabolism: 6, 1
- Transport, ER to ER membrane: 6, 0
- Transport, mitochondrion to mitochondrial membrane: 6, 0
- Butanoate metabolism: 5, 3
- Galactose metabolism: 5, 4
- Synthesis and degradation of ketone bodies: 5, 3
- Phenylalanine metabolism: 5, 10
- Transport, Golgi: 5, 0
- Transport, ER membrane to Golgi membrane: 5, 0
- Amino acid metabolism: 5, 0
- Biotin metabolism: 4, 4
- Transport, golgi: 4, 3
- Nitrogen metabolism: 4, 1
- Transport, ER membrane to mitochondrial membrane: 4, 0
- Exchange and demand reactions: 4, 0
- Methane metabolism: 3, 14
- Thioredoxin: 3, 5
- Lysine degradation: 3, 3
- Transport,: 3, 0
- Dicarboxylic acid biosynthesis (C10DCA): 3, 7
- Dicarboxylic acid biosynthesis (C12DCA): 3, 8
- Dicarboxylic acid biosynthesis (C16DCA): 3, 7
- ATPase: 2, 14
- Fatty acid desaturation: 2, 1
- Transport, vacuolar: 2, 3
- Transport, Extracellular: 2, 4
- Other Amino Acid Metabolism: 2, 2
- Tyrosine Tryptophan and Phenylalanine Metabolism: 2, 1
- Transport, Peroxisomal: 2, 0
- Transport: 2, 0
- Maintenance: 1, 1
- Diphtamide biosynthesis: 1, 1
- C5-branched dibasic acid metabolism: 1, 2
- Cysteine and methionine metabolism, one carbon pool by folate: 1, 1
- Carbon metabolism: 1, 1
- Taurine and hypotaurine metabolism: 1, 1
- Polyprenyl biosynthesis: 1, 1
- Transport, ER membrane to nucleus: 1, 0
- Carbohydrate metabolism: 1, 0
- Transport, Endoplasmic reticulum: 1, 0
- Nitrogen Metabolism: 1, 2
- Pyruvate Metabolism: 1, 1
- D-Limonene synthase: 1, 0

Biomass reaction yeast 5 biomass pseudoreaction: 0.00180976 H2O + 8.179e-06 L-glutamate + 1.52593e-06 L-methionine + 1.55645e-06 AMP + 1.09562e-07 dAMP + 1.55645e-06 GMP + 1.52593e-06 CMP + 1.08952e-05 L-alanine + 8.179e-06 L-glutamine + 0.00180976 ATP + 2.04475e-06 UMP + 5.24921e-06 L-aspartate + 9.91857e-06 L-glycine + 7.14137e-07 trehalose + 4.15054e-06 L-arginine + 5.24921e-06 L-asparagine + 7.75174e-06 L-serine + 1.30925e-06 L-cysteine + 7.41604e-08 dCMP + 7.41604e-08 dGMP + 1.09562e-07 dTMP + 1.58392e-05 glycogen + 2.2889e-06 L-histidine + 5.24921e-06 L-isoleucine + 3.93691e-06 L-proline + 6.01218e-06 L-threonine + 8.54523e-07 L-tryptophan + 7.62967e-06 L-leucine + 7.29396e-06 L-lysine + 3.47913e-06 L-phenylalanine + 2.74668e-08 riboflavin + 6.10373e-07 sulphate + 2.94505e-06 L-tyrosine + 7.8433e-06 L-valine + 3.47913e-05 (1-3)-beta-D-glucan + 2.50558e-05 mannan + 3.05187e-05 lipid => 0.00179145 H+_p+1 + 0.00180976 phosphate + 0.00180976 ADP + 3.05187e-05 biomass

Biomass reaction yeast 6 biomass pseudoreaction: 1.1348 (1-6)-beta-D-glucan [endosome] + 59.276 H2O [cytoplasm] + 0.046 AMP [cytoplasm] + 0.0036 dAMP [cytoplasm] + 0.046 GMP [cytoplasm] + 0.0447 CMP [cytoplasm] + 59.276 ATP [cytoplasm] + 0.0599 UMP [cytoplasm] + 0.4588 Ala-tRNA(Ala) [cytoplasm] + 0.0234 trehalose [cytoplasm] + 0.1607 Arg-tRNA(Arg) [cytoplasm] + 0.1017 Asn-tRNA(Asn) [cytoplasm] + 0.2975 Asp-tRNA(Asp) [cytoplasm] + 0.0066 Cys-tRNA(Cys) [cytoplasm] + 0.0024 dCMP [cytoplasm] + 0.0024 dGMP [cytoplasm] + 0.0036 dTMP [cytoplasm] + 0.5185 glycogen [cytoplasm] + 0.1054 Gln-tRNA(Gln) [cytoplasm] + 0.3018 Glu-tRNA(Glu) [cytoplasm] + 0.2904 Gly-tRNA(Gly) [cytoplasm] + 0.0663 His-tRNA(His) [cytoplasm] + 0.1927 Ile-tRNA(Ile) [cytoplasm] + 0.2964 Leu-tRNA(Leu) [cytoplasm] + 0.2862 Lys-tRNA(Lys) [cytoplasm] + 0.0507 Met-tRNA(Met) [cytoplasm] + 0.1339 Phe-tRNA(Phe) [cytoplasm] + 0.1647 Pro-tRNA(Pro) [cytoplasm] + 0.00099 riboflavin [cytoplasm] + 0.1854 Ser-tRNA(Ser) [cytoplasm] + 0.02 sulphate [cytoplasm] + 0.1914 Thr-tRNA(Thr) [cytoplasm] + 0.0284 Trp-tRNA(Trp) [cytoplasm] + 0.102 Tyr-tRNA(Tyr) [cytoplasm] + 0.2646 Val-tRNA(Val) [cytoplasm] + 1.1348 (1-3)-beta-D-glucan [cytoplasm] + 0.8079 mannan [cytoplasm] + lipid [cytoplasm] => 59.305 H+_p+1 [cytoplasm] + 58.7 phosphate [cytoplasm] + 59.276 ADP [cytoplasm] + 0.4588 tRNA(Ala) [cytoplasm] + 0.1607 tRNA(Arg) [cytoplasm] + 0.1017 tRNA(Asn) [cytoplasm] + 0.2975 tRNA(Asp) [cytoplasm] + 0.0066 tRNA(Cys) [cytoplasm] + 0.1054 tRNA(Gln) [cytoplasm] + 0.3018 tRNA(Glu) [cytoplasm] + 0.2904 tRNA(Gly) [cytoplasm] + 0.0663 tRNA(His) [cytoplasm] + 0.1927 tRNA(Ile) [cytoplasm] + 0.2964 tRNA(Leu) [cytoplasm] + 0.2862 tRNA(Lys) [cytoplasm] + 0.0507 tRNA(Met) [cytoplasm] + 0.1339 tRNA(Phe) [cytoplasm] + 0.1647 tRNA(Pro) [cytoplasm] + 0.1854 tRNA(Ser) [cytoplasm] + 0.1914 tRNA(Thr) [cytoplasm] + 0.0284 tRNA(Trp) [cytoplasm] + 0.102 tRNA(Tyr) [cytoplasm] + 0.2646 tRNA(Val) [cytoplasm] + biomass [cytoplasm]